blankName (saracardoso/Metabolic_Models): Pentose and glucuronate interconversions
Organism: Homo sapiens
15 reactions and 13 genes.

1. MAR04592, EC 1.1.1.21
   D-xylose + H+ + NADPH ⇌ NADP+ + xylitol  (cytosol)
   Genes: AKR1B1 or AKR1B10

2. MAR04591, EC 1.1.1.15
   NAD+ + xylitol → H+ + L-xylulose + NADH  (cytosol)
   Genes: PECR or MECR
   Evidence: PMID 13373783 Closed in the default model.

3. MAR04590, EC 1.1.1.10
   H+ + L-xylulose + NADPH → NADP+ + xylitol  (cytosol)
   Genes: DCXR
   Evidence: PMID 28341, 4397414, 6821187

4. MAR04593, EC 1.1.1.9
   NAD+ + xylitol → D-xylulose + H+ + NADH  (cytosol)
   Genes: SORD Closed in the default model.

5. MAR04595, EC 2.7.1.17
   ADP + D-xylulose-5-phosphate + H+ ⇌ ATP + D-xylulose  (cytosol)
   Genes: XYLB

6. MAR08342
   H+ + L-xylulose + NADH ⇌ L-arabitol + NAD+  (cytosol)

7. MAR08353
   3-dehydro-L-gulonate + H+ ⇌ CO2 + L-xylulose  (cytosol)

8. MAR08341, EC 1.1.1.21, 1.1.1.2
   H+ + L-arabinose + NADPH → L-arabitol + NADP+  (cytosol)
   Genes: AKR7A2 or AKR1B1 or AKR1A1

9. MAR08344
   glucuronate + H+ + NADPH ⇌ L-gulonate + NADP+  (endoplasmic reticulum)
   Genes: AKR1A1

10. MAR08352
   3-dehydro-L-gulonate + H+ + NADH ⇌ L-gulonate + NAD+  (cytosol)
   Genes: CRYL1

11. MAR06537, EC 1.1.1.2
   glucuronate + H+ + NADPH ⇌ L-gulonate + NADP+  (cytosol)
   Genes: AKR1A1
   Evidence: PMID 1748675

12. MAR08726
   ATP + D-ribulose → ADP + H+ + ribulose-5-phosphate  (cytosol)
   Genes: RBKS

13. MAR08727, EC 2.4.1.117
   H2O + UDP-glucuronate → D-glucuronate 1-phosphate + 2 H+ + UMP  (cytosol)
   Genes: ALG5

14. MAR08728
   D-glucuronate 1-phosphate + H2O → glucuronate + Pi  (cytosol)

15. MAR08729, EC 4.1.1.35
   H2O + UDP-glucuronate → glucuronate + H+ + UDP  (cytosol)
   Genes: UXS1